alpha-Linolenic acid metabolism in Furfurilactobacillus rossiae DSM 15814
Subsystem of Lactobacillus rossiae DSM 15814 (Tjmoutinho/Lactobacillus), a genome-scale metabolic model of Furfurilactobacillus rossiae DSM 15814. It holds 3 reactions and 1 gene.
The model file names no subsystems; reactions are grouped by the subsystem or pathway that their identifiers have in BiGG, VMH, KEGG or MetaCyc, so a group may be only a fragment of its pathway.

1. rxn07680 (rxn07680_c), EC 1.1.1.211, 1.1.1.35
   NAD + 3-Hydroxy-OPC8-CoA ⇌ NADH + H+ + 3-Oxo-OPC8-CoA  (cytosol)
   Genes: 1114972_._3_._peg_._811

2. rxn07688 (rxn07688_c), EC 1.1.1.211, 1.1.1.35
   NAD + 3-Hydroxy-OPC4-CoA ⇌ NADH + H+ + 3-Oxo-OPC4-CoA  (cytosol)
   Genes: 1114972_._3_._peg_._811

3. rxn07684 (rxn07684_c), EC 1.1.1.211, 1.1.1.35
   NAD + 3-Hydroxy-OPC6-CoA ⇌ NADH + H+ + 3-Oxo-OPC6-CoA  (cytosol)
   Genes: 1114972_._3_._peg_._811